A KEGG organism pathway
Organism: Mycobacterium tuberculosis CAS/NITR204 (Prokaryotes > Bacteria > Actinomycetota > Mycobacterium)
Projected from a reference pathway through KEGG orthologs, so not all of it need apply to this organism.

[Reaction sequence 1]
1. Triacylglycerol => 1,2-Diacyl-sn-glycerol. Triacylglycerol + H2O <=> 1,2-Diacyl-sn-glycerol + Fatty acid (R02250, EC 3.1.1.3). Catalysed by triacylglycerol lipase: J113_21615.
2. 1,2-Diacyl-sn-glycerol => 1-Acylglycerol. 1,2-Diacyl-sn-glycerol + H2O <=> 1-Acylglycerol + Fatty acid (R02687, EC 3.1.1.3). Catalysed by triacylglycerol lipase: J113_21615.
3. 1-Acylglycerol => Glycerol. 1-Acylglycerol + H2O <=> Glycerol + Fatty acid (R01351, EC 3.1.1.23). Catalysed by acylglycerol lipase: J113_01310.

[Further reactions]
* sn-Glycerol 3-phosphate => 1-Acyl-sn-glycerol 3-phosphate. sn-Glycerol 3-phosphate + Acyl-CoA <=> 1-Acyl-sn-glycerol 3-phosphate + CoA (R00851, EC 2.3.1.15). Catalysed by glycerol-3-phosphate O-acyltransferase: J113_10845, J113_17230.
* 1-Acyl-sn-glycerol 3-phosphate => Phosphatidate. Phosphatidate + CoA <=> 1-Acyl-sn-glycerol 3-phosphate + Acyl-CoA (R02241, EC 2.3.1.51). Catalysed by 1-acyl-sn-glycerol-3-phosphate acyltransferase: J113_15140.
* 1,2-Diacyl-sn-glycerol => Triacylglycerol. Triacylglycerol + CoA <=> 1,2-Diacyl-sn-glycerol + Acyl-CoA (R02251, EC 2.3.1.20). Catalysed by wax synthase / diacylglycerol O-acyltransferase: J113_01560, J113_06275, J113_09935, J113_12235, J113_17245, J113_21515, J113_21815, J113_22555, J113_23610, J113_24315, J113_26070, J113_26115; diacylglycerol O-acyltransferase / trehalose O-mycolyltransferase / mycolyltransferase Ag85: J113_00920, J113_13060, J113_26635.
* Glycerol => sn-Glycerol 3-phosphate. ATP + Glycerol <=> ADP + sn-Glycerol 3-phosphate (R00847, EC 2.7.1.30). Catalysed by glycerol kinase: glpK (J113_25805).
* 1,2-Diacyl-sn-glycerol => Phosphatidate. ATP + 1,2-Diacyl-sn-glycerol <=> ADP + Phosphatidate (R02240, EC 2.7.1.107). Catalysed by diacylglycerol kinase (ATP): J113_15700.
* D-Glyceraldehyde <=> D-Glycerate. D-Glyceraldehyde + NAD+ + H2O <=> D-Glycerate + NADH + H+ (R01752, EC 1.2.1.3). Catalysed by aldehyde dehydrogenase (NAD+): J113_01045, J113_01575, J113_05420, J113_22975.
* D-Glycerate => 2-Phospho-D-glycerate. D-Glycerate + ATP <=> 2-Phospho-D-glycerate + ADP (R08572, EC 2.7.1.165). Catalysed by glycerate 2-kinase: J113_15295.
* Glycerol <=> D-Glyceraldehyde. Glycerol + NADP+ <=> D-Glyceraldehyde + NADPH + H+ (R01041, EC 1.1.1.2). Catalysed by alcohol dehydrogenase (NADP+): J113_21230.

Name of this pathway: Glycerolipid metabolism - Mycobacterium tuberculosis CAS/NITR204
KEGG pathway mtuc00561
Class: Metabolism > Lipid metabolism

[Modules complete in this genome]
* Acylglycerol degradation (M00098)
